One subsystem of SRR22360817_bin.27 (ParkinsonLab/Chicken_microbiome), a genome-scale metabolic model of an organism or community that the file does not name: 3 reactions and 2 genes.

reaction | equation | compartment | EC | gene rule | PMID
L-Leucine:2-oxoglutarate aminotransferase | 2-Oxoglutarate + L-Leucine <-> L-Glutamate + 4MOP | cytosol | 2.6.1.42 | k141_160376_8222_7167 or k141_212465_1101_13 | -
L-Valine:2-oxoglutarate aminotransferase | 2-Oxoglutarate + L-Valine <-> L-Glutamate + 3-Methyl-2-oxobutanoate | cytosol | 2.6.1.42 | k141_160376_8222_7167 or k141_212465_1101_13 | -
L-Isoleucine:2-oxoglutarate aminotransferase | 2-Oxoglutarate + L-Isoleucine <-> L-Glutamate + 3MOP | cytosol | 2.6.1.42 | k141_160376_8222_7167 or k141_212465_1101_13 | -

Genes: k141_160376_8222_7167, k141_212465_1101_13

Subsystem: L-leucine degradation IV (Stickland reaction)